SRR9274667.asm1 (Gibbons-Lab/2021_microbiome_course_data): NAD Metabolism
Organism: an organism or community that the file does not name
7 reactions and 4 genes.
The model file names no subsystems; reactions are grouped by the subsystem or pathway that their identifiers have in BiGG, VMH, KEGG or MetaCyc, so a group may be only a fragment of its pathway.

- Deamino-NAD+ + H2O -> AMP + 2 H+ + Nicotinate D-ribonucleotide in the cytosol. Deamino-NAD+ nucleotidohydrolase (EC 3.6.1.22, 3.6.1.9), encoded by k141_100_66.
- H2O + Nicotinate D-ribonucleotide -> Nicotinate D-ribonucleoside + Phosphate in the cytosol. 5'-nucleotidase (EC 3.1.3.-, 3.1.3.5), encoded by k141_376_160.
- ATP + Deamino-NAD+ + L-Glutamine + H2O -> AMP + L-Glutamate + H+ + NAD+ + Diphosphate in the cytosol. Nicotinate-mononucleotide adenylyltransferase (EC 6.3.5.1), encoded by k141_94_36.
- H2O + NMN -> Phosphate + N Ribosylnicotinamide in the cytosol. Nicotinamide ribonucleotide phosphohydrolase (EC 3.1.3.-, 3.1.3.5), encoded by k141_376_160.
- Phosphate + N Ribosylnicotinamide <-> H+ + Nicotinamide + Alpha-D-Ribose 1-phosphate in the cytosol. Purine nucleoside phosphorylase (EC 2.4.2.1), encoded by k141_345_3.
- H+ + Nicotinamide + 5-Phospho-alpha-D-ribose 1-diphosphate -> NMN + Diphosphate in the cytosol. NMN synthetase (EC 2.4.2.12), no gene assigned.
- H+ + Nicotinate + Alpha-D-Ribose 1-phosphate -> Nicotinate D-ribonucleoside + Phosphate in the cytosol. Nucleotide phosphatase (EC 2.4.2.1), encoded by k141_345_3.